Glycerolipid metabolism - Mycoplasmoides gallisepticum NC95_13295-2-2P
KEGG pathway mgs00561
Organism: Mycoplasmoides gallisepticum NC95_13295-2-2P (Prokaryotes > Bacteria > Mycoplasmatota > Mycoplasmoides)
The steps and any description are KEGG's general ones. This genome's genes are matched to them by orthology.
Class: Metabolism > Lipid metabolism

[Reactions]
* 1-Acyl-sn-glycerol 3-phosphate => Phosphatidate. Phosphatidate + CoA <=> 1-Acyl-sn-glycerol 3-phosphate + Acyl-CoA (R02241, EC 2.3.1.51). Catalysed by 1-acyl-sn-glycerol-3-phosphate acyltransferase: plsC (HFMG95NCA_3046).
* Glycerol => sn-Glycerol 3-phosphate. ATP + Glycerol <=> ADP + sn-Glycerol 3-phosphate (R00847, EC 2.7.1.30). Catalysed by glycerol kinase: glpK (HFMG95NCA_0093).
* Acyl phosphate + sn-Glycerol 3-phosphate => 1-Acyl-sn-glycerol 3-phosphate. Acyl phosphate + sn-Glycerol 3-phosphate <=> 1-Acyl-sn-glycerol 3-phosphate + Orthophosphate (R12241, EC 2.3.1.275). Catalysed by acyl phosphate:glycerol-3-phosphate acyltransferase: HFMG95NCA_2924.
* D-Glyceraldehyde <=> D-Glycerate. D-Glyceraldehyde + NAD+ + H2O <=> D-Glycerate + NADH + H+ (R01752, EC 1.2.1.3). Catalysed by aldehyde dehydrogenase (NAD+): HFMG95NCA_5284, HFMG95NCA_5446.
* Acyl-[acyl-carrier protein] => Acyl phosphate. Acyl-[acyl-carrier protein] + Orthophosphate <=> Acyl phosphate + Acyl-carrier protein (R12240, EC 2.3.1.274). Catalysed by phosphate acyltransferase: plsX (HFMG95NCA_3696).
